# Monobactam biosynthesis - Clostridium beijerinckii ATCC 35702
KEGG pathway cbz00261
Organism: Clostridium beijerinckii ATCC 35702 (Prokaryotes > Bacteria > Clostridia > Clostridium)
The steps and any description are KEGG's general ones. This genome's genes are matched to them by orthology.
Class: Metabolism > Biosynthesis of other secondary metabolites

Monobactams are beta-lactam antibiotics containing a monocyclic beta-lactam nucleus, which is structurally different from penicillin and cephalosporin core structures with another fused ring. This diagram shows biosynthesis of nocardicin A, a naturally occurring monobactam, via the pentapeptide formed by condensation of L-4-hydroxyphenylglycine (L-pHPG), L-arginine and L-serine. Other naturally occurring monobactams are also shown but the biosynthetic pathway is not yet fully characterized. Sulfazecin and other 3-aminomonobactamic acid derivatives are derived from serine or threonine, and tabtoxinine-beta-lactam is a phytotoxin. Aztreonam, a synthetic monobactam originally isolated as SQ 26,180 from Chromobacterium violaceum, is the first clinically used monobactam.

## Reactions
L-Aspartate => 4-Phospho-L-aspartate. ATP + L-Aspartate <=> ADP + 4-Phospho-L-aspartate (R00480, EC 2.7.2.4). Catalysed by aspartate kinase: Cbs_1211, Cbs_4207.
Sulfate => Adenylyl sulfate. ATP + Sulfate <=> Diphosphate + Adenylyl sulfate (R00529, EC 2.7.7.4). Catalysed by sulfate adenylyltransferase subunit 1: Cbs_4186; sulfate adenylyltransferase subunit 2: Cbs_4187.
Pyruvate + L-Aspartate 4-semialdehyde => (2S,4S)-4-Hydroxy-2,3,4,5-tetrahydrodipicolinate. L-Aspartate 4-semialdehyde + Pyruvate <=> (2S,4S)-4-Hydroxy-2,3,4,5-tetrahydrodipicolinate + H2O (R10147, EC 4.3.3.7). Catalysed by 4-hydroxy-tetrahydrodipicolinate synthase: Cbs_1796, Cbs_4776, Cbs_5037.
(2S,4S)-4-Hydroxy-2,3,4,5-tetrahydrodipicolinate => 2,3,4,5-Tetrahydrodipicolinate. 2,3,4,5-Tetrahydrodipicolinate + NAD+ + H2O <=> (2S,4S)-4-Hydroxy-2,3,4,5-tetrahydrodipicolinate + NADH + H+ (R04198, EC 1.17.1.8). Catalysed by 4-hydroxy-tetrahydrodipicolinate reductase: Cbs_1795, Cbs_2934.
(2S,4S)-4-Hydroxy-2,3,4,5-tetrahydrodipicolinate => 2,3,4,5-Tetrahydrodipicolinate. 2,3,4,5-Tetrahydrodipicolinate + NADP+ + H2O <=> (2S,4S)-4-Hydroxy-2,3,4,5-tetrahydrodipicolinate + NADPH + H+ (R04199, EC 1.17.1.8). Catalysed by 4-hydroxy-tetrahydrodipicolinate reductase: Cbs_1795, Cbs_2934.

## Other genes on the map
Cbs_0518: aspartate-semialdehyde dehydrogenase [K00133; EC 1.2.1.11]
Cbs_1797: aspartate-semialdehyde dehydrogenase [K00133; EC 1.2.1.11]
